AGORA2 Mycobacterium tuberculosis H37Rv: Fatty acid oxidation
Organism: Mycobacterium tuberculosis H37Rv
9 reactions and 17 genes.
Reactions are grouped by the subsystem they have in other AGORA2 strains.

- Acetyl-CoA + Butanoyl-CoA <=> 3-Oxohexanoyl-CoA + Coenzyme A in the cytoplasm. acetyl-CoA C-acyltransferase (butanoyl-CoA) (r) (EC 2.3.1.16), encoded by Mycobacterium_tuberculosis_H37Rv.RAST.CDS.938 or Mycobacterium_tuberculosis_H37Rv.RAST.CDS.1457 or Mycobacterium_tuberculosis_H37Rv.RAST.CDS.1250 or Mycobacterium_tuberculosis_H37Rv.RAST.CDS.3908 or Mycobacterium_tuberculosis_H37Rv.RAST.CDS.271 or Mycobacterium_tuberculosis_H37Rv.RAST.CDS.999 or Mycobacterium_tuberculosis_H37Rv.RAST.CDS.3062 or Mycobacterium_tuberculosis_H37Rv.RAST.CDS.1179 or Mycobacterium_tuberculosis_H37Rv.RAST.CDS.1250 or Mycobacterium_tuberculosis_H37Rv.RAST.CDS.3908 or Mycobacterium_tuberculosis_H37Rv.RAST.CDS.1457 or Mycobacterium_tuberculosis_H37Rv.RAST.CDS.1179 or Mycobacterium_tuberculosis_H37Rv.RAST.CDS.2046 or Mycobacterium_tuberculosis_H37Rv.RAST.CDS.271. MetaNetX MNXR343.
- Acetyl-CoA + Hexanoyl-CoA (n-C6:0CoA) <=> 3-Oxooctanoyl-CoA + Coenzyme A in the cytoplasm. acetyl-CoA C-acyltransferase (hexanoyl-CoA) (r) (EC 2.3.1.16), encoded by Mycobacterium_tuberculosis_H37Rv.RAST.CDS.938 or Mycobacterium_tuberculosis_H37Rv.RAST.CDS.999 or Mycobacterium_tuberculosis_H37Rv.RAST.CDS.271 or Mycobacterium_tuberculosis_H37Rv.RAST.CDS.1179 or Mycobacterium_tuberculosis_H37Rv.RAST.CDS.3062 or Mycobacterium_tuberculosis_H37Rv.RAST.CDS.1457 or Mycobacterium_tuberculosis_H37Rv.RAST.CDS.3908 or Mycobacterium_tuberculosis_H37Rv.RAST.CDS.1250. MetaNetX MNXR344.
- Acetyl-CoA + Octanoyl-CoA (n-C8:0CoA) <=> 3-Oxodecanoyl-CoA + Coenzyme A in the cytoplasm. acetyl-CoA C-acyltransferase (octanoyl-CoA) (r) (EC 2.3.1.16), encoded by Mycobacterium_tuberculosis_H37Rv.RAST.CDS.938 or Mycobacterium_tuberculosis_H37Rv.RAST.CDS.999 or Mycobacterium_tuberculosis_H37Rv.RAST.CDS.271 or Mycobacterium_tuberculosis_H37Rv.RAST.CDS.3062 or Mycobacterium_tuberculosis_H37Rv.RAST.CDS.1179 or Mycobacterium_tuberculosis_H37Rv.RAST.CDS.1457 or Mycobacterium_tuberculosis_H37Rv.RAST.CDS.3908 or Mycobacterium_tuberculosis_H37Rv.RAST.CDS.1250. MetaNetX MNXR345.
- Acetyl-CoA + Decanoyl-CoA (n-C10:0CoA) <=> 3-Oxododecanoyl-CoA + Coenzyme A in the cytoplasm. acetyl-CoA C-acyltransferase (decanoyl-CoA) (r) (EC 2.3.1.16), encoded by Mycobacterium_tuberculosis_H37Rv.RAST.CDS.938 or Mycobacterium_tuberculosis_H37Rv.RAST.CDS.1179 or Mycobacterium_tuberculosis_H37Rv.RAST.CDS.3062 or Mycobacterium_tuberculosis_H37Rv.RAST.CDS.271 or Mycobacterium_tuberculosis_H37Rv.RAST.CDS.999 or Mycobacterium_tuberculosis_H37Rv.RAST.CDS.3908 or Mycobacterium_tuberculosis_H37Rv.RAST.CDS.1250 or Mycobacterium_tuberculosis_H37Rv.RAST.CDS.1457. MetaNetX MNXR346.
- Acetyl-CoA + Dodecanoyl-CoA (n-C12:0CoA) <=> 3-Oxotetradecanoyl-CoA + Coenzyme A in the cytoplasm. acetyl-CoA C-acyltransferase (dodecanoyl-CoA) (r) (EC 2.3.1.16), encoded by Mycobacterium_tuberculosis_H37Rv.RAST.CDS.938 or Mycobacterium_tuberculosis_H37Rv.RAST.CDS.3062 or Mycobacterium_tuberculosis_H37Rv.RAST.CDS.1179 or Mycobacterium_tuberculosis_H37Rv.RAST.CDS.999 or Mycobacterium_tuberculosis_H37Rv.RAST.CDS.271 or Mycobacterium_tuberculosis_H37Rv.RAST.CDS.3908 or Mycobacterium_tuberculosis_H37Rv.RAST.CDS.1250 or Mycobacterium_tuberculosis_H37Rv.RAST.CDS.1457. MetaNetX MNXR347.
- Acetyl-CoA + Tetradecanoyl-CoA (n-C14:0CoA) <=> 3-oxopalmitoyl-CoA(4-) + Coenzyme A in the cytoplasm. acetyl-CoA C-acyltransferase (tetradecanoyl-CoA) (r) (EC 2.3.1.16), encoded by Mycobacterium_tuberculosis_H37Rv.RAST.CDS.938 or Mycobacterium_tuberculosis_H37Rv.RAST.CDS.1457 or Mycobacterium_tuberculosis_H37Rv.RAST.CDS.3908 or Mycobacterium_tuberculosis_H37Rv.RAST.CDS.1250 or Mycobacterium_tuberculosis_H37Rv.RAST.CDS.999 or Mycobacterium_tuberculosis_H37Rv.RAST.CDS.271 or Mycobacterium_tuberculosis_H37Rv.RAST.CDS.1179 or Mycobacterium_tuberculosis_H37Rv.RAST.CDS.3062. MetaNetX MNXR348.
- Acetyl-CoA + ATP + Bicarbonate => ADP + proton + Malonyl-CoA + hydrogenphosphate in the cytoplasm. Acetyl Coenzyme A Carboxylase (EC 6.4.1.2), encoded by Mycobacterium_tuberculosis_H37Rv.RAST.CDS.3547. Rhea 11311; KEGG R00742; MetaNetX MNXR95219.
- acyl carrier protein + Malonyl-CoA <=> Coenzyme A + Malonyl-[acyl-carrier protein] in the cytoplasm. Malonyl Coenzyme A-Acp Transacylase (EC 2.3.1.85), encoded by Mycobacterium_tuberculosis_H37Rv.RAST.CDS.1819 or Mycobacterium_tuberculosis_H37Rv.RAST.CDS.2620 or Mycobacterium_tuberculosis_H37Rv.RAST.CDS.2463 or Mycobacterium_tuberculosis_H37Rv.RAST.CDS.1818. MetaNetX MNXR35619.
- acyl carrier protein + Acetyl-CoA <=> Acetyl-ACP + Coenzyme A in the cytoplasm. Acetyl Coenzyme A Acp Transacylase (EC 2.3.1.38), encoded by (Mycobacterium_tuberculosis_H37Rv.RAST.CDS.2465 or Mycobacterium_tuberculosis_H37Rv.RAST.CDS.2466) and Mycobacterium_tuberculosis_H37Rv.RAST.CDS.581. MetaNetX MNXR35617.

Genes: Mycobacterium_tuberculosis_H37Rv.RAST.CDS.938, Mycobacterium_tuberculosis_H37Rv.RAST.CDS.1457, Mycobacterium_tuberculosis_H37Rv.RAST.CDS.1250, Mycobacterium_tuberculosis_H37Rv.RAST.CDS.3908, Mycobacterium_tuberculosis_H37Rv.RAST.CDS.271, Mycobacterium_tuberculosis_H37Rv.RAST.CDS.999, Mycobacterium_tuberculosis_H37Rv.RAST.CDS.3062, Mycobacterium_tuberculosis_H37Rv.RAST.CDS.1179, Mycobacterium_tuberculosis_H37Rv.RAST.CDS.2046, Mycobacterium_tuberculosis_H37Rv.RAST.CDS.3547, Mycobacterium_tuberculosis_H37Rv.RAST.CDS.2465, Mycobacterium_tuberculosis_H37Rv.RAST.CDS.2466, Mycobacterium_tuberculosis_H37Rv.RAST.CDS.581, Mycobacterium_tuberculosis_H37Rv.RAST.CDS.1819, Mycobacterium_tuberculosis_H37Rv.RAST.CDS.2620, Mycobacterium_tuberculosis_H37Rv.RAST.CDS.2463, Mycobacterium_tuberculosis_H37Rv.RAST.CDS.1818